270498.27 (emmamglass/ProbioticsAndWomensHealth): Exchange and demand reactions
Organism: Christensenella hongkongensis
49 reactions.

Boundary reactions, extracellular, both ways: L-Leucine; BIOT; Trithionate; Na+; Riboflavin; Deoxyuridine; Nicotinamide; L-Glutamate; Pyridoxol; Sulfate; Cl-; Fe2+; Co2+; L-Histidine; Mn2+; H2O; Thyminose; Thiamin; PAN; L-Valine; L-Phenylalanine; Folate; L-Tryptophan; L-Proline; L-Methionine; Mg; K+; Ca2+; L-Tyrosine; Phosphate; Inosine; Nitrate; H+; Nitrite; Ubiquinol-8; D-mannose-6-phosphate; L-Alanine; L-Arginine; L-Asparagine; L-Aspartate; L-Cysteine; L-Glutamine; Glycine; L-Isoleucine; L-Lysine; L-Serine; L-Threonine; D-Glucose.

Boundary reactions, cytosol, leaves the system: Biomass.